One subsystem of Nitrosomonas_0 (cgj-tang/MAMBO_MCMC_run), a genome-scale metabolic model of Nitrosomonas europaea ATCC 19718: 19 reactions and 18 genes.
The model file names no subsystems; reactions are grouped by the subsystem or pathway that their identifiers have in BiGG, VMH, KEGG or MetaCyc, so a group may be only a fragment of its pathway.

1. L arogenate NADP oxidoreductase, EC 1.3.1.78, 1.3.1.79
   NADP + Pretyrosine -> NADPH + CO2 + L-Tyrosine  (cytosol_0)
   Genes: fig|228410.6.peg.375

2. ATP:shikimate 3-phosphotransferase, EC 2.7.1.71
   ATP + Shikimate <-> ADP + H+ + 3-phosphoshikimate  (cytosol_0)
   Genes: fig|228410.6.peg.2222

3. Phosphoenolpyruvate 3 phosphoshikimate 5 O 1 carboxyvinyl transferase, EC 2.5.1.19
   Phosphoenolpyruvate + 3-phosphoshikimate <-> Phosphate + 5-O--1-Carboxyvinyl-3-phosphoshikimate  (cytosol_0)
   Genes: fig|228410.6.peg.2203

4. 5 O 1 Carboxyvinyl 3 phosphoshikimate phosphate lyase chorismate forming, EC 4.2.3.5
   5-O--1-Carboxyvinyl-3-phosphoshikimate -> Phosphate + Chorismate  (cytosol_0)
   Genes: fig|228410.6.peg.2102

5. Chorismate pyruvate-lyase (amino-accepting), EC 4.1.3.27
   L-Glutamine + Chorismate -> Pyruvate + L-Glutamate + H+ + Anthranilate  (cytosol_0)
   Genes: (fig|228410.6.peg.2419) and (fig|228410.6.peg.15)

6. N 5 Phospho D ribosylanthranilate pyrophosphate phosphoribosyl transferase, EC 2.4.2.18
   Anthranilate + PRPP -> PPi + H+ + N-5-phosphoribosyl-anthranilate  (cytosol_0)
   Genes: fig|228410.6.peg.14

7. N-(5-Phospho-beta-D-ribosyl)anthranilate ketol-isomerase, EC 5.3.1.24
   N-5-phosphoribosyl-anthranilate <-> 1-(2-carboxyphenylamino)-1-deoxyribulose 5-phosphate  (cytosol_0)
   Genes: fig|228410.6.peg.778

8. 1 2 Carboxyphenylamino 1 deoxy D ribulose 5 phosphate carboxy lyasecyclizing, EC 4.1.1.48
   H+ + 1-(2-carboxyphenylamino)-1-deoxyribulose 5-phosphate -> H2O + CO2 + Indoleglycerol phosphate  (cytosol_0)
   Genes: fig|228410.6.peg.13

9. 1S 2R 1 C indol 3 ylglycerol 3 phosphate D glyceraldehyde 3 phosphate lyase, EC 4.1.2.8, 4.2.1.20
   Indoleglycerol phosphate <-> Glyceraldehyde3-phosphate + indol  (cytosol_0)
   Genes: ((fig|228410.6.peg.779) and (fig|228410.6.peg.780)) or (fig|228410.6.peg.2759)

10. L serine hydro lyase adding indole L tryptophan forming, EC 4.2.1.122, 4.2.1.20
   L-Serine + indol -> H2O + L-Tryptophan  (cytosol_0)
   Genes: ((fig|228410.6.peg.780) and (fig|228410.6.peg.779)) or (fig|228410.6.peg.2759)

11. chorismate pyruvate lyase amino accepting anthranilate forming, EC 4.1.3.27
   NH3 + Chorismate -> H2O + Pyruvate + H+ + Anthranilate  (cytosol_0)
   Genes: (fig|228410.6.peg.15) and (fig|228410.6.peg.2419)

12. Chorismate pyruvatemutase, EC 5.4.99.5
   Chorismate -> Prephenate  (cytosol_0)
   Genes: unknown gene

13. prephenate hydro lyase decarboxylating phenylpyruvate forming, EC 4.2.1.51, 4.2.1.91
   H+ + Prephenate -> H2O + CO2 + Phenylpyruvate  (cytosol_0)
   Genes: fig|228410.6.peg.373

14. L arogenate 2 oxoglutarate aminotransferase, EC 2.6.1.57, 2.6.1.78
   Oxaloacetate + Pretyrosine <-> L-Aspartate + Prephenate  (cytosol_0)
   Genes: fig|228410.6.peg.374

15. Shikimate NADP 3 oxidoreductase, EC 1.1.1.25, 1.1.1.282
   NADP + Shikimate <-> NADPH + H+ + 3-Dehydroshikimate  (cytosol_0)
   Genes: fig|228410.6.peg.1822

16. Phosphoenolpyruvate D erythrose 4 phosphate C 1 carboxyvinyltransferase phosphate hydrolysing 2 carboxy 2 oxoethyl forming, EC 2.5.1.54, 4.1.2.15
   H2O + Phosphoenolpyruvate + D-Erythrose4-phosphate -> Phosphate + DAHP  (cytosol_0)
   Genes: (fig|228410.6.peg.933) and unknown genes

17. 2 Dehydro 3 deoxy D arabino heptonate 7 phosphate phosphate lyase cyclyzing, EC 4.2.3.4
   DAHP -> Phosphate + 5-Dehydroquinate  (cytosol_0)
   Genes: fig|228410.6.peg.2223

18. 3-Dehydroquinate hydro-lyase, EC 4.2.1.10
   5-Dehydroquinate -> H2O + 3-Dehydroshikimate  (cytosol_0)
   Genes: fig|228410.6.peg.730

19. L-arogenate:NAD+ oxidoreductase, EC 1.3.1.43, 1.3.1.79
   NAD + Pretyrosine -> NADH + CO2 + L-Tyrosine  (cytosol_0)
   Genes: fig|228410.6.peg.375

Subsystem: Phenylalanine, tyrosine and tryptophan biosynthesis